De Novo Triacylglycerol Biosynthesis TG(i-24:0/i-15:0/i-12:0) (SMP0043078, PW043982)

Organism: Homo sapiens
Category: Metabolite Pathway / Metabolic

Summary
A triglyceride (TG, triacylglycerol, TAG, or triacylglyceride) is an ester derived from glycerol and three fatty acids. Triglycerides are the main constituents of body fat in humans and other animals, as well as vegetable fat. They are also present in the blood to enable the bidirectional transference of adipose fat and blood glucose from the liver, and are a major component of human skin oils. (Wikipedia) De novo biosynthesis of triglycerides is also known as the phosphatidic acid pathway, and it is mainly associated with the liver and adipose tissue. All membrane-localized enzymes are coloured dark green in the image. First, dihydroxyacetone phosphate (or glycerone phosphate) from glycolysis is used by the cytosolic enzyme glycerol-3-phosphate dehydrogenase [NAD(+)] to synthesize sn-glycerol 3-phosphate. Second, the mitochondrial outer membrane enzyme glycerol-3-phosphate acyltransferase esterifies an acyl-group to the sn-1 position of sn-glycerol 3-phosphate to form 1-acyl-sn-glycerol 3-phosphate (lysophosphatidic acid or LPA). The next three steps are localized to the endoplasmic reticulum membrane. The enzyme 1-acyl-sn-glycerol-3-phosphate acyltransferase converts LPA into phosphatidic acid (1,2-diacyl-sn-glycerol 3-phosphate) by esterifying an acyl-group to the sn-2 position of the glycerol backbone. Next, magnesium-dependent phosphatidate phosphatase catalyzes the conversion of phosphatidic acid into diacylglycerol. Last, the enzyme diacylglycerol O-acyltransferase synthesizes triacylglycerol from diacylglycerol and a fatty acyl-CoA.

Steps
1. NADH + Dihydroxyacetone phosphate + Hydrogen Ion => NAD + Glycerol 3-phosphate; catalysed by Glycerol-3-phosphate dehydrogenase [NAD(+)], cytoplasmic (GPD1)
2. Isotetracosanoyl-CoA + Glycerol 3-phosphate => Coenzyme A + LPA(i-24:0/0:0); catalysed by Glycerol-3-phosphate acyltransferase 1, mitochondrial (GPAM)
3. Isopentadecanoyl-CoA + LPA(i-24:0/0:0) => Coenzyme A + PA(i-24:0/i-15:0); catalysed by 1-acyl-sn-glycerol-3-phosphate acyltransferase alpha (AGPAT1)
4. Water + PA(i-24:0/i-15:0) => DG(i-24:0/i-15:0/0:0) + Phosphate; catalysed by Phosphatidate phosphatase LPIN1 (LPIN1)
5. DG(i-24:0/i-15:0/0:0) + Isododecanoyl-CoA => Coenzyme A + TG(i-24:0/i-15:0/i-12:0); catalysed by Diacylglycerol O-acyltransferase 1 (DGAT1)

Linked pathways
Glycolysis via Dihydroxyacetone phosphate

Proteins
Glycerol-3-phosphate acyltransferase 1, mitochondrial (GPAM, Q9HCL2); Glycerol-3-phosphate dehydrogenase [NAD(+)], cytoplasmic (GPD1, P21695); 1-acyl-sn-glycerol-3-phosphate acyltransferase alpha (AGPAT1, Q99943); Diacylglycerol O-acyltransferase 1 (DGAT1, O75907); Phosphatidate phosphatase LPIN1 (LPIN1, Q14693)

Metabolites
Coenzyme A; DG(i-24:0/i-15:0/0:0); Dihydroxyacetone phosphate; Glycerol 3-phosphate; Hydrogen Ion; Isododecanoyl-CoA; Isopentadecanoyl-CoA; Isotetracosanoyl-CoA; LPA(i-24:0/0:0); NAD; NADH; PA(i-24:0/i-15:0); Phosphate; TG(i-24:0/i-15:0/i-12:0); Water

References
PMID 18238778, PMID 21873652, PMID 16214399, PMID 8944226, PMID 24549054, PMID 7772607, PMID 14702039, PMID 17974005